Fructose and mannose metabolism|fructose and mannose metabolism in Clostridium acetobutylicum ATCC 824
Subsystem of iCAC490 (Fxe/biomodels), a genome-scale metabolic model of Clostridium acetobutylicum ATCC 824. It holds 5 reactions and 5 genes.

1. ATP:D-fructose 6-phosphotransferase (R00867), EC 2.7.1.4, 2.7.1.4
   ATP + D-Fructose => ADP + 0.84 H+ + D-Fructose 6-phosphate  (cytoplasm)
   Genes: CAC0424|CAC1523

2. GDP-mannose 4,6-hydro-lyase (R00888), EC 4.2.1.47
   GDP-mannose <=> H2O + GDP-4-dehydro-6-deoxy-D-mannose  (cytoplasm)
   Genes: CAC2180

3. Protein-N(pai)-phosphohistidine:sugar N(pai)-phosphotransferase (R02704), EC 2.7.1.69
   Mannitol + Protein N(pi)-phospho-L-histidine <=> D-Mannitol 1-phosphate + Protein histidine  (cytoplasm)
   Genes: CAC0154|CAC0156

4. Protein-N(pai)-phosphohistidine:sugar N(pai)-phosphotransferase (R03232), EC 2.7.1.69
   D-Fructose + Protein N(pi)-phospho-L-histidine <=> D-Fructose 1-phosphate + Protein histidine  (cytoplasm)
   Genes: CAC0233|CAC0234

5. NaN (R03234), EC 1.1.1.-
   NADP+ + Sorbitol 6-phosphate <=> NADPH + 1.11 H+ + Sorbose 1-phosphate  (cytoplasm)
   Genes: CAC3298|CAC3299